L-cysteine biosynthesis VII (from S-sulfo-L-cysteine) in an organism or community that the file does not name
Subsystem of C_beijerinckii_791 (DriesClose/Validation-PaRMMoSaHN), a genome-scale metabolic model of an organism or community that the file does not name. It holds 4 reactions and 2 genes.

1. acetyl-CoA:L-serine O-acetyltransferase (rxn00423_c0), EC 2.3.1.30
   Acetyl-CoA + L-Serine → CoA + O-Acetyl-L-serine  (cytosol)
   Genes: HFBJIN_03155

2. Glutathione:protein-disulfide oxidoreductase (rxn06256_c0), EC 1.8.4.2
   2 GSH + Insulin ⇌ Oxidized glutathione + Insulin dithiol  (cytosol)
   Genes: HFBJIN_08210

3. Glutathione:protein-disulfide oxidoreductase (rxn06527_c0), EC 1.8.4.2
   Oxidized glutathione + Protein dithiol ⇌ 2 GSH + Protein disulfide  (cytosol)
   Genes: HFBJIN_08210

4. glutaredoxin reductase (rxn08670_c0), EC 1.8.4.2
   2 GSH + glutaredoxin (oxidized) ⇌ Oxidized glutathione + glutaredoxin (reduced)  (cytosol)
   Genes: HFBJIN_08210

Genes: HFBJIN_03155, HFBJIN_08210